# Base excision repair - Lysinibacillus sp. 2017
KEGG pathway lyz03410
Organism: Lysinibacillus sp. 2017 (Prokaryotes > Bacteria > Bacilli > Lysinibacillus)
Derived from the reference map by orthology, which does not show that the pathway is active here.
Class: Genetic Information Processing > Replication and repair

[Genes]
* nth (DCE79_06240): endonuclease III [K10773; EC 3.2.2.-, 4.2.99.18]
* DCE79_02070: uracil-DNA glycosylase [K03648; EC 3.2.2.27]
* mutY (DCE79_15835): A/G-specific adenine glycosylase [K03575; EC 3.2.2.31]
* DCE79_13260: DNA-formamidopyrimidine glycosylase [K10563; EC 3.2.2.23, 4.2.99.18]
* DCE79_09305: DNA-3-methyladenine glycosylase I [K01246; EC 3.2.2.20]
* xth (DCE79_17065): exodeoxyribonuclease III [K01142; EC 3.1.11.2]
* DCE79_05205: deoxyribonuclease IV [K01151; EC 3.1.21.2]
* DCE79_13265: DNA polymerase I [K02335; EC 2.7.7.7]
* recJ (DCE79_12435): single-stranded-DNA-specific exonuclease RecJ [K07462; EC 3.1.-.-]
* ligA (DCE79_16395): DNA ligase [K01972; EC 6.5.1.2]
